One subsystem of Path2Models BMID000000141399, a genome-scale metabolic model of Dechloromonas aromatica (strain RCB): 31 reactions and 42 genes.
The model assigns no subsystems; reactions are grouped by the KEGG pathway of their KEGG reaction, so a group may be only a fragment of its pathway. Arrows are two-way because the pipeline did not curate directions.

reaction | equation | compartment | EC | gene rule | PMID
L-serine hydro-lyase [adding 1-C-(indol-3-yl)glycerol 3-phosphate; L-tryptophan and glyceraldehyde-3-phosphate-forming] | H2O + D-glyceraldehyde 3-phosphate + L-tryptophan zwitterion <=> L-serine + (1S,2R)-1-C-(indol-3-yl)glycerol 3-phosphate(2-) | intracellular | 4.2.1.20 | Daro_0870 or Daro_0871 or Daro_3711 or MetaCyc_GI5B_904_MONOMER or MetaCyc_GI5B_905_MONOMER or MetaCyc_GI5B_3787_MONOMER | -
(1S,2R)-1-C-(indol-3-yl)glycerol 3-phosphate D-glyceraldehyde-3-phosphate-lyase | indole + D-glyceraldehyde 3-phosphate <=> (1S,2R)-1-C-(indol-3-yl)glycerol 3-phosphate(2-) | intracellular | 4.1.2.8, 4.2.1.20 | Daro_0871 or MetaCyc_GI5B_904_MONOMER or MetaCyc_GI5B_905_MONOMER or MetaCyc_GI5B_3787_MONOMER | -
1-(2-Carboxyphenylamino)-1-deoxy-D-ribulose-5-phosphate carboxy-lyase(cyclizing) | H(+) + 1-(2-carboxylatophenylamino)-1-deoxy-D-ribulose 5-phosphate(3-) <=> CO(2) + H2O + (1S,2R)-1-C-(indol-3-yl)glycerol 3-phosphate(2-) | intracellular | 4.1.1.48 | Daro_3475 or MetaCyc_GI5B_3550_MONOMER | -
prephenate hydro-lyase (decarboxylating; phenylpyruvate-forming) | H(+) + prephenate <=> CO(2) + H2O + keto-phenylpyruvate | intracellular | 1.3.1.12, 4.2.1.51, 4.2.1.91 | Daro_1232 or MetaCyc_GI5B_1275_MONOMER | -
L-arogenate hydro-lyase (decarboxylating; L-phenylalanine-forming) | H(+) + L-arogenate(1-) <=> CO(2) + H2O + L-phenylalanine | intracellular | 4.2.1.51, 4.2.1.91 | Daro_1232 | -
Prephenate:NAD+ oxidoreductase(decarboxylating) | prephenate + NAD(+) <=> NADH(2-) + CO(2) + 3-(4-hydroxyphenyl)pyruvate | intracellular | 1.3.1.12, 1.3.1.43, 1.3.1.52 | Daro_1234 or MetaCyc_GI5B_1277_MONOMER | -
L-tyrosine:2-oxoglutarate aminotransferase | 2-oxoglutarate + L-tyrosine zwitterion <=> 3-(4-hydroxyphenyl)pyruvate + L-glutamate | intracellular | 2.6.1.1, 2.6.1.5, 2.6.1.57, 2.6.1.9 | Daro_1233 or Daro_3383 or Daro_2002 | -
Prephenate:NADP+ oxidoreductase(decarboxylating) | CO(2) + 3-(4-hydroxyphenyl)pyruvate + NADPH <=> NADP(+) + prephenate | intracellular | 1.3.1.13, 1.3.1.43 | Daro_1234 | -
Shikimate:NADP+ 3-oxidoreductase | H(+) + NADPH + 3-Dehydroshikimate <=> NADP(+) + shikimate | intracellular | 1.1.1.25, 1.1.1.282 | Daro_3907 or MetaCyc_GI5B_3985_MONOMER | -
ATP:shikimate 3-phosphotransferase | H(+) + 3-phosphoshikimate + ADP <=> ATP + shikimate | intracellular | 2.7.1.71 | Daro_0215 or MetaCyc_GI5B_224_MONOMER | -
Shikimate:pyrroloquinoline-quinone 3-oxidoreductase | 3-Dehydroshikimate + pyrroloquinoline quinol(3-) <=> pyrroloquinoline quinone + shikimate | intracellular | 1.1.5.8, 1.1.99.25 | Daro_3907 | -
shikimate:NAD+ 3-oxidoreductase | H(+) + NADH(2-) + 3-Dehydroshikimate <=> shikimate + NAD(+) | intracellular | 1.1.1.-, 1.1.1.25, 1.1.1.282 | Daro_3907 | -
L-phenylalanine:NAD+ oxidoreductase (deaminating) | H2O + NAD(+) + L-phenylalanine <=> H(+) + NADH(2-) + NH4(+) + keto-phenylpyruvate | intracellular | 1.4.1.20, 1.4.1.9 | Daro_1233 or Daro_2002 or Daro_3383 | -
chorismate pyruvate-lyase (amino-accepting; anthranilate-forming) | H(+) + anthranilate + H2O + pyruvate <=> NH4(+) + chorismate(2-) | intracellular | 4.1.3.27 | Daro_3477 or Daro_3481 | -
5-O-(1-Carboxyvinyl)-3-phosphoshikimate phosphate-lyase (chorismate-forming) | chorismate(2-) + phosphate <=> 5-O-(1-carboxylatovinyl)-3-phosphonatoshikimate | intracellular | 4.2.3.5 | Daro_0858 or MetaCyc_GI5B_892_MONOMER | -
Phosphoenolpyruvate:3-phosphoshikimate 5-O-(1-carboxyvinyl)-transferase | 3-phosphoshikimate + phosphoenolpyruvate <=> 5-O-(1-carboxylatovinyl)-3-phosphonatoshikimate + phosphate | intracellular | 2.5.1.19 | Daro_1279 or MetaCyc_GI5B_1322_MONOMER | -
Chorismate pyruvate-lyase (amino-accepting) | H(+) + anthranilate + pyruvate + L-glutamate <=> chorismate(2-) + L-glutamine zwitterion | intracellular | 4.1.3.27 | Daro_3477 or Daro_3481 or MetaCyc_GI5B_3325_MONOMER or MetaCyc_GI5B_3552_MONOMER or MetaCyc_GI5B_3556_MONOMER | -
Chorismate pyruvatemutase | chorismate(2-) <=> prephenate | intracellular | 5.4.99.5 | Daro_1232 or MetaCyc_GI5B_4154_MONOMER | -
L-arogenate:2-oxoglutarate aminotransferase | oxaloacetate + L-arogenate(1-) <=> L-aspartate(1-) + prephenate | intracellular | 2.6.1.57, 2.6.1.78 | Daro_2002 | -
L-arogenate:2-oxoglutarate aminotransferase | 2-oxoglutarate + L-arogenate(1-) <=> prephenate + L-glutamate | intracellular | 2.6.1.79 | Daro_2002 | -
L-Phenylalanine:2-oxoglutarate aminotransferase | 2-oxoglutarate + L-phenylalanine <=> keto-phenylpyruvate + L-glutamate | intracellular | 2.6.1.1, 2.6.1.24, 2.6.1.42, 2.6.1.5, 2.6.1.57, 2.6.1.58, 2.6.1.60, 2.6.1.7, 2.6.1.9 | Daro_2002 or Daro_1233 or Daro_3383 or MetaCyc_GI5B_2060_MONOMER | -
L-Phenylalanine:oxygen oxidoreductase (deaminating) | H2O + dioxygen + L-phenylalanine <=> NH4(+) + keto-phenylpyruvate + hydrogen peroxide | intracellular | 1.4.3.2 | Daro_1233 or Daro_2002 or Daro_3383 | -
L-Tyrosine:oxygen oxidoreductase (deaminating) | H(+) + H2O + dioxygen + L-tyrosine zwitterion <=> H(+) + NH4(+) + 3-(4-hydroxyphenyl)pyruvate + hydrogen peroxide | intracellular | 1.4.3.2 | Daro_1233 or Daro_2002 or Daro_3383 | -
L-tyrosine:pyruvate aminotransferase | pyruvate + L-tyrosine zwitterion <=> 3-(4-hydroxyphenyl)pyruvate + L-alanine zwitterion | intracellular | 2.6.1.58 | Daro_1233 or Daro_2002 or Daro_3383 | -
L-phenylalanine:pyruvate aminotransferase | pyruvate + L-phenylalanine <=> keto-phenylpyruvate + L-alanine zwitterion | intracellular | 2.6.1.58 | Daro_1233 or Daro_2002 or Daro_3383 | -
L-serine hydro-lyase (adding indole; L-tryptophan-forming) | H2O + L-tryptophan zwitterion <=> indole + L-serine | intracellular | 4.2.1.122, 4.2.1.20 | Daro_0870 or Daro_3711 or Daro_0871 or MetaCyc_GI5B_904_MONOMER or MetaCyc_GI5B_905_MONOMER or MetaCyc_GI5B_3787_MONOMER | -
Phosphoenolpyruvate:D-erythrose-4-phosphate C-(1-carboxyvinyl)transferase (phosphate hydrolysing, 2-carboxy-2-oxoethyl-forming) | H2O + D-erythrose 4-phosphate(2-) + phosphoenolpyruvate <=> 7-phospho-2-dehydro-3-deoxy-D-arabino-heptonate + phosphate | intracellular | 2.5.1.54, 4.1.2.15 | Daro_1964 or Daro_3324 or MetaCyc_GI5B_2021_MONOMER or MetaCyc_GI5B_3399_MONOMER | -
2-Dehydro-3-deoxy-D-arabino-heptonate 7-phosphate phosphate-lyase (cyclyzing) | (-)-3-dehydroquinate + phosphate <=> 7-phospho-2-dehydro-3-deoxy-D-arabino-heptonate | intracellular | 4.2.3.4, 4.6.1.3 | Daro_0216 or MetaCyc_GI5B_225_MONOMER | -
N-(5-Phospho-D-ribosyl)anthranilate:pyrophosphate phosphoribosyl-transferase | anthranilate + 5-phosphoribosyl diphosphate <=> diphosphate(3-) + N-(5-phosphonato-beta-D-ribosyl)anthranilate | intracellular | 2.4.2.18 | Daro_3476 or MetaCyc_GI5B_3551_MONOMER | -
N-(5-Phospho-beta-D-ribosyl)anthranilate ketol-isomerase | N-(5-phosphonato-beta-D-ribosyl)anthranilate <=> 1-(2-carboxylatophenylamino)-1-deoxy-D-ribulose 5-phosphate(3-) | intracellular | 5.3.1.24 | Daro_0869 or MetaCyc_GI5B_903_MONOMER | -
3-Dehydroquinate hydro-lyase | H2O + 3-Dehydroshikimate <=> (-)-3-dehydroquinate | intracellular | 4.2.1.10 | Daro_3940 or MetaCyc_GI5B_4018_MONOMER | -

Subsystem: Phenylalanine, tyrosine and tryptophan biosynthesis